Path2Models BMID000000142181: Porphyrin and chlorophyll metabolism
Organism: Ilumatobacter coccineum YM16-304
32 reactions and 25 genes.
The model assigns no subsystems; reactions are grouped by the KEGG pathway of their KEGG reaction, so a group may be only a fragment of its pathway. Arrows are two-way because the pipeline did not curate directions.

- bis(beta-glucosyluronate)bilirubin + 2 H2O + 3 AH2 <=> 2 D-glucopyranuronate + 3 an oxidized electron acceptor + D-Urobilinogen in the intracellular. Bilirubin beta-diglucuronide glucuronosohydrolase (EC 1.-.-.-, 3.2.1.31), encoded by YM304_25780. KEGG R04979.
- H2O + heme b + Farnesyl diphosphate <=> diphosphate(3-) + ferroheme o in the intracellular. protoheme IX farnesyltransferase (EC 2.5.1.-), encoded by YM304_38720. KEGG R07411.
- ferroheme o <=> heme a in the intracellular. R07412, encoded by YM304_24730. KEGG R07412.
- ATP + L-glutamate + tRNA(Glu) <=> diphosphate(3-) + AMP + L-glutamyl-tRNA(Glu) in the intracellular. L-glutamate:tRNA(Glu) ligase (AMP-forming) (EC 6.1.1.17, 6.1.1.24), encoded by YM304_02370 or YM304_13330. KEGG R05578.
- H(+) + NADPH + L-glutamyl-tRNA(Glu) <=> (S)-4-amino-5-oxopentanoic acid zwitterion + NADP(+) + tRNA(Glu) in the intracellular. L-glutamate-semialdehyde: NADP+ oxidoreductase(L-glutamyl-tRNA(Glu)-forming) (EC 1.2.1.70), encoded by YM304_37850. KEGG R04109.
- 5-aminolevulinate <=> (S)-4-amino-5-oxopentanoic acid zwitterion in the intracellular. (S)-4-Amino-5-oxopentanoate 4,5-aminomutase (EC 5.4.3.8), encoded by YM304_37790 or YM304_41640. KEGG R02272.
- H(+) + GTP + adenosylcobinamide phosphate(1-) <=> diphosphate(3-) + adenosylcobinamide-GDP in the intracellular. R05222 (EC 2.7.7.62), encoded by YM304_11580. KEGG R05222.
- H(+) + GMP(3-) + adenosylcobalamin <=> adenosylcobinamide-GDP + alpha-ribazole in the intracellular. R05223 (EC 2.7.8.26), encoded by YM304_11560. KEGG R05223.
- 2 H(+) + heme b <=> Fe(2+) + Protoporphyrin in the intracellular. protoheme ferro-lyase (protoporphyrin-forming) (EC 4.99.1.1), encoded by YM304_03070. KEGG R00310.
- H(+) + 2 H(+) + siroheme <=> Fe(2+) + sirohydrochlorin in the intracellular. S-Adenosyl-L-methionine:uroporphyrin-III C-methyltransferase (EC 4.99.1.4), encoded by YM304_35060. KEGG R02864.
- H(+) + NADH(2-) + sirohydrochlorin <=> NAD(+) + dihydrosirohydrochlorin in the intracellular. S-Adenosyl-L-methionine:uroporphyrin-III C-methyltransferase (EC 1.3.1.76, 2.1.1.107), encoded by YM304_35060. KEGG R03947.
- H(+) + 2 S-adenosyl-L-homocysteine + dihydrosirohydrochlorin <=> 2 S-adenosyl-L-methionine + uroporphyrinogen III(8-) in the intracellular. S-adenosyl-L-methionine:uroporphyrin-III C-methyltransferase (EC 2.1.1.107), encoded by YM304_35090. KEGG R03194.
- 2 CO(2) + 2 5'-deoxyadenosine + protoporphyrinogen(2-) + 2 L-methionine zwitterion <=> 2 S-adenosyl-L-methionine + coproporphyrinogen III(4-) in the intracellular. coproporphyrinogen-III:S-adenosyl-L-methionine oxidoreductase(decarboxylating) (EC 1.3.99.22), encoded by YM304_21150. KEGG R06895.
- 4 H(+) + uroporphyrinogen III(8-) <=> 4 CO(2) + coproporphyrinogen III(4-) in the intracellular. Uroporphyrinogen-III carboxy-lyase (EC 4.1.1.37), encoded by YM304_09350. KEGG R03197.
- 4 H(+) + uroporphyrinogen I <=> 4 CO(2) + coproporphyrinogen I in the intracellular. Uroporphyrinogen I carboxy-lyase (EC 4.1.1.37), encoded by YM304_09350. KEGG R04972.
- H(+) + O-phosphonato-L-threonine(2-) <=> CO(2) + (R)-1-ammoniopropan-2-yl phosphate(1-) in the intracellular. L-threonine-O-3-phosphate carboxy-lyase (EC 4.1.1.81), encoded by YM304_11630. KEGG R06530.
- H(+) + ADP + adenosylcobinamide phosphate(1-) + phosphate <=> (R)-1-ammoniopropan-2-yl phosphate(1-) + ATP + adenosylcobyrate in the intracellular. adenosylcobyric acid:(R)-1-aminopropan-2-yl phosphate ligase (EC 6.3.1.10), encoded by YM304_11640. KEGG R06529.
- 4 H(+) + 4 ADP + adenosylcobyrate + 4 L-glutamate + 4 phosphate <=> adenosylcob(III)yrinate a,c-diamide + 4 H2O + 4 ATP + 4 L-glutamine zwitterion in the intracellular. R05225 (EC 6.3.5.10), encoded by YM304_11650. KEGG R05225.
- H(+) + ATP + Cob(I)yrinate a,c diamide <=> adenosylcob(III)yrinate a,c-diamide + triphosphate(4-) in the intracellular. ATP:cob(I)yrinic acid-a,c-diamide Cobeta-adenosyltransferase (EC 2.5.1.17), encoded by YM304_11590. KEGG R05220.
- H(+) + cob(I)inamide + ATP <=> triphosphate(4-) + adenosylcobinamide in the intracellular. ATP:cobinamide Cobeta-adenosyltransferase (EC 2.5.1.17), encoded by YM304_11590. KEGG R07268.
- H(+) + ADP + adenosylcobinamide phosphate(1-) <=> ATP + adenosylcobinamide in the intracellular. R05221 (EC 2.7.1.156), encoded by YM304_11580. KEGG R05221.
- H(+) + GTP + adenosylcobinamide <=> H(+) + GDP(2-) + adenosylcobinamide phosphate(1-) in the intracellular. R06558 (EC 2.7.1.156), encoded by YM304_11580. KEGG R06558.
- H(+) + adenosylcobinamide + ADP + phosphate <=> (2R)-2-hydroxypropylammonium + ATP + adenosylcobyrate in the intracellular. adenosylcobyric acid:(R)-1-aminopropan-2-ol ligase (ADP-forming) (EC 6.3.1.10), encoded by YM304_11640. KEGG R07302.
- H2O + adenosylcobinamide <=> (2R)-2-hydroxypropylammonium + adenosylcobyrate in the intracellular. adenosylcobinamide amidohydrolase (EC 3.5.1.90), encoded by YM304_11640. KEGG R05226.
- 2 H(+) + dioxygen + coproporphyrinogen III(4-) <=> 2 CO(2) + 2 H2O + protoporphyrinogen(2-) in the intracellular. Coproporphyrinogen:oxygen oxidoreductase(decarboxylating) (EC 1.3.3.3), encoded by YM304_21150. KEGG R03220.
- 3 hydrogen peroxide + Protoporphyrin <=> protoporphyrinogen(2-) + 3 dioxygen in the intracellular. protoporphyrinogen-IX:oxygen oxidoreductase (EC 1.3.3.4), encoded by YM304_09340. KEGG R03222.
- Protoporphyrin + 3 Menaquinol <=> protoporphyrinogen(2-) + 3 Menaquinone in the intracellular. protoporphyrinogen IX:menaquinone oxidoreductase (EC 1.3.5.3), encoded by YM304_09340. KEGG R09489.
- H2O + uroporphyrinogen III(8-) <=> preuroporphyrinogen(8-) in the intracellular. Hydroxymethylbilane hydro-lyase(cyclizing) (EC 4.2.1.75), encoded by YM304_37830. KEGG R03165.
- H2O + 4 porphobilinogen(1-) <=> 4 NH4(+) + preuroporphyrinogen(8-) in the intracellular. porphobilinogen:(4-[2-carboxyethyl]-3-[carboxymethyl]pyrrol-2-yl)methyltransferase (hydrolysing) (EC 2.5.1.61, 4.2.1.24, 4.3.1.8), encoded by YM304_37840. KEGG R00084.
- H2O + ATP + Mg(2+) + Protoporphyrin <=> 3 H(+) + ADP + phosphate + Mg-protoporphyrin in the intracellular. Magnesium-protoporphyrin IX chelatase (EC 6.6.1.1), encoded by YM304_07520. KEGG R03877.
- H(+) + 2 H2O + porphobilinogen(1-) <=> 2 5-aminolevulinate in the intracellular. 5-aminolevulinate hydro-lyase (adding 5-aminolevulinate and cyclizing; porphobilinogen-forming) (EC 4.2.1.24), encoded by YM304_37800. KEGG R00036.
- H(+) + alpha-ribazole 5'-phosphate(2-) + nicotinate <=> 5,6-dimethylbenzimidazole + nicotinate beta-D-ribonucleotide in the intracellular. Nicotinate-nucleotide:dimethylbenzimidazole phospho-D-ribosyltransferase (EC 2.4.2.21), encoded by YM304_11570. KEGG R04148.